One subsystem of Lactobacillus plantarum strain DSM 2601 (Tjmoutinho/Lactobacillus), a genome-scale metabolic model of Lactiplantibacillus plantarum: 4 reactions and 3 genes.
The model file names no subsystems; reactions are grouped by the subsystem or pathway that their identifiers have in BiGG, VMH, KEGG or MetaCyc, so a group may be only a fragment of its pathway.

1. beta-D-Galactosyl-1,4-beta-D-glucosylceramide galactohydrolase, EC 3.2.1.23
   H2O + LacCer <-> Galactose + Glucocerebroside  (cytosol)
   Genes: 1590_._345_._peg_._2637

2. beta-D-Galactosyl-1,4-beta-D-glucosylceramide galactohydrolase, EC 3.2.1.23
   H2O + LacCer <-> beta D-Galactose + Glucocerebroside  (cytosol)
   Genes: 1590_._345_._peg_._2637

3. Sphingomyelin cholinephosphohydrolase, EC 3.1.4.12
   H2O + Sphingomyelin <-> H+ + Ceramide + Phosphocholine  (cytosol)
   Genes: 1590_._345_._peg_._2580

4. CDPcholine:sphingosine cholinephosphotransferase, EC 2.7.8.10
   CDPcholine + Sphingoid <-> CMP + H+ + Sphingosyl-phosphocholine  (cytosol)
   Genes: 1590_._345_._peg_._341

Genes: 1590_._345_._peg_._2637, 1590_._345_._peg_._2580, 1590_._345_._peg_._341

Subsystem: Sphingolipid metabolism